Valine, leucine, and isoleucine metabolism in Leptotrichia hofstadii F0254
Subsystem of AGORA2 Leptotrichia hofstadii F0254, a genome-scale metabolic model of Leptotrichia hofstadii F0254, version 2.01. It holds 16 reactions and 7 genes.
Reactions are grouped by the subsystem they have in other AGORA2 strains.

1. (R)-2,3-Dihydroxy-3-methylpentanoate:NADP+ oxidoreductase (23DHMPO), EC 1.1.1.86
   (R)-2,3-Dihydroxy-3-methylpentanoate + NADP+ <-> (R)-3-Hydroxy-3-methyl-2-oxopentanoate + H+ + NADPH  (cytoplasm)
   Genes: GCWU000323_RS04840

2. (S)-2-Aceto-2-hydroxybutanoate isomerase (2AHBUTI), EC 1.1.1.86, 5.4.99.3
   (S)-2-Aceto-2-hydroxybutanoate <-> (R)-3-Hydroxy-3-methyl-2-oxopentanoate  (cytoplasm)
   Genes: GCWU000323_RS04840

3. Isoleucine Transaminase (ILETA), EC 2.6.1.42
   2-Oxoglutarate + L-isoleucine <-> 3-methyl-2-oxopentanoate + L-glutamate  (cytoplasm)
   Genes: GCWU000323_RS10385

4. 2-oxoisovalerate dehydrogenase (acylating; 3-methyl-2-oxopentanoate) (OIVD3), EC 1.2.1.25
   3-methyl-2-oxopentanoate + CoA + NAD+ -> 2-methylbutanoyl-CoA(4-) + CO2 + NADH  (cytoplasm)

5. Leucine Transaminase (LEUTA), EC 2.6.1.42, 2.6.1.6, 2.6.1.67
   2-Oxoglutarate + L-leucine <-> 4-methyl-2-oxopentanoate + L-glutamate  (cytoplasm)
   Genes: GCWU000323_RS10385

6. 2-oxoisovalerate dehydrogenase (acylating; 4-methyl-2-oxopentaoate) (OIVD1r), EC 1.2.1.25
   4-methyl-2-oxopentanoate + CoA + NAD+ <-> CO2 + Isovaleryl-CoA + NADH  (cytoplasm)

7. Valine Transaminase (VALTA), EC 2.6.1.42, 2.6.1.6
   2-Oxoglutarate + L-valine <-> 3-methyl-2-oxobutanoate + L-glutamate  (cytoplasm)
   Genes: GCWU000323_RS10385

8. 3-isopropylmalate dehydrogenase (EC 1.1.1.85) (IPMDr)
   3-Carboxy-2-hydroxy-4-methylpentanoate + NAD+ <-> 3-Carboxy-4-methyl-2-oxopentanoate + H+ + NADH  (cytoplasm)
   Genes: GCWU000323_RS04875

9. 3-isopropylmalate dehydratase (IPPMIa), EC 4.2.1.33
   3-Carboxy-2-hydroxy-4-methylpentanoate <-> 2-Isopropylmaleate + H2O  (cytoplasm)
   Genes: GCWU000323_RS04930 or GCWU000323_RS04940 or (GCWU000323_RS04930 and GCWU000323_RS04940)

10. 2-isopropylmalate hydratase (IPPMIb), EC 4.2.1.33
   2-Isopropylmaleate + H2O <-> 3-Carboxy-3-hydroxy-4-methylpentanoate  (cytoplasm)
   Genes: GCWU000323_RS04930 or GCWU000323_RS04940 or (GCWU000323_RS04930 and GCWU000323_RS04940)

11. ketol-acid reductoisomerase (2,3-dihydroxy-3-methylbutanoate) (KARA1), EC 1.1.1.86
   (R)-2,3-Dihydroxy-3-methylbutanoate + NADP+ <-> (S)-2-Acetolactate + H+ + NADPH  (cytoplasm)
   Genes: GCWU000323_RS04840

12. 2-Acetolactate pyruvate-lyase (carboxylating) (ACLS_b), EC 2.2.1.6
   (S)-2-Acetolactate + Thiamine diphosphate <-> Hydroxy ethyl Thiamin diphosphate + Pyruvate  (cytoplasm)
   Genes: GCWU000323_RS05035 and GCWU000323_RS05040

13. (S)-2-Aceto-2-hydroxybutanoate pyruvate-lyase (carboxylating) (ACHBPL), EC 2.2.1.6
   2-Oxobutanoate + Hydroxy ethyl Thiamin diphosphate <-> (S)-2-Aceto-2-hydroxybutanoate + Thiamine diphosphate  (cytoplasm)
   Genes: GCWU000323_RS05035 and GCWU000323_RS05040

14. pyruvatethiamin diphosphate acetaldehydetransferase (ACLS_a), EC 2.2.1.6
   H+ + Pyruvate + Thiamine diphosphate -> CO2 + Hydroxy ethyl Thiamin diphosphate  (cytoplasm)
   Genes: GCWU000323_RS05035 and GCWU000323_RS05040

15. (S)-2-Acetolactate isomerase (ALACI), EC 5.4.99.3, 1.1.1.86
   (S)-2-Acetolactate <-> 2-Oxo-3-hydroxyisovalerate  (cytoplasm)
   Genes: GCWU000323_RS04840

16. ketol-acid reductoisomerase (2,3-dihydroxy-3-methylbutanoate) (KARA3), EC 1.1.1.86
   (R)-2,3-Dihydroxy-3-methylbutanoate + NADP+ <-> 2-Oxo-3-hydroxyisovalerate + H+ + NADPH  (cytoplasm)
   Genes: GCWU000323_RS04840

Genes: GCWU000323_RS04840, GCWU000323_RS05035, GCWU000323_RS05040, GCWU000323_RS10385, GCWU000323_RS04875, GCWU000323_RS04930, GCWU000323_RS04940